# Cardiolipin Biosynthesis CL(15:0/i-19:0/i-22:0/24:0) (SMP0205523)

Organism: Homo sapiens
Category: Metabolite Pathway / Metabolic

## Summary
Cardiolipin (CL) is an important component of the inner mitochondrial membrane where it constitutes about 20% of the total lipid composition. It is essential for the optimal function of numerous enzymes that are involved in mitochondrial energy metabolism (Wikipedia). Cardiolipin biosynthesis occurs mainly in the mitochondria, but there also exists an alternative synthesis route for CDP-diacylglycerol that takes place in the endoplasmic reticulum. This second route may supplement this pathway. All membrane-localized enzymes are coloured dark green in the image. First, dihydroxyacetone phosphate (or glycerone phosphate) from glycolysis is used by the cytosolic enzyme glycerol-3-phosphate dehydrogenase [NAD(+)] to synthesize sn-glycerol 3-phosphate. Second, the mitochondrial outer membrane enzyme glycerol-3-phosphate acyltransferase esterifies an acyl-group to the sn-1 position of sn-glycerol 3-phosphate to form 1-acyl-sn-glycerol 3-phosphate (lysophosphatidic acid or LPA). Third, the enzyme 1-acyl-sn-glycerol-3-phosphate acyltransferase converts LPA into phosphatidic acid (PA or 1,2-diacyl-sn-glycerol 3-phosphate) by esterifying an acyl-group to the sn-2 position of the glycerol backbone. PA is then transferred to the inner mitochondrial membrane to continue cardiolipin synthesis. Fourth, magnesium-dependent phosphatidate cytidylyltransferase catalyzes the conversion of PA into CDP-diacylglycerol. Fifth, CDP-diacylglycerol--glycerol-3-phosphate 3-phosphatidyltransferase synthesizes phosphatidylglycerophosphate (PGP). Sixth, phosphatidylglycerophosphatase and protein-tyrosine phosphatase dephosphorylates PGP to form phosphatidylglycerol (PG). Last, cardiolipin synthase catalyzes the synthesis of cardiolipin by transferring a phosphatidyl group from a second CDP-diacylglycerol to PG. It requires a divalent metal cation cofactor.

## References
PMID 16678169, PMID 21173190, PMID 22409430, PMID 16460752, PMID 24549054, PMID 7772607, PMID 14702039, PMID 17974005